AGORA2 Helicobacter pylori Hp P 15b: Fructose and mannose metabolism
Organism: Helicobacter pylori Hp P 15b
8 reactions and 10 genes.
Reactions are grouped by the subsystem they have in other AGORA2 strains.

1. D-Fructose 1-Phosphate D-Glyceraldehyde-3-Phosphate-Lyase, EC 4.1.2.13
   D-Fructose 1-phosphate ⇌ Dihydroxyacetone phosphate + D-Glyceraldehyde  (cytoplasm)
   Genes: AYS16_RS01935

2. Mannose-1-Phosphate Guanylyltransferase (GDP), EC 2.7.7.22
   GDP + H+ + D-Mannose 1-phosphate → GDP-alpha-D-mannose(2-) + phosphate  (cytoplasm)
   Genes: AYS16_RS01230 or AYS16_RS01230

3. GDP-D-Mannose Dehydratase, EC 4.2.1.47
   GDP-alpha-D-mannose(2-) → GDP-4-dehydro-6-deoxy-alpha-D-mannose(2-) + H2O  (cytoplasm)
   Genes: AYS16_RS01235 or WP_000659807.1

4. GDP-L-Fucose Synthase, EC 1.1.1.271
   GDP-4-dehydro-6-deoxy-alpha-D-mannose(2-) + H+ + NADPH → GDP-L-fucose(2-) + NADP+  (cytoplasm)
   Genes: AYS16_RS01240

5. Phosphomannomutase, EC 5.4.2.8
   D-Mannose 1-phosphate ⇌ D-Mannose 6-phosphate  (cytoplasm)
   Genes: AYS16_RS03145

6. Mannose-6-Phosphate Isomerase, EC 5.3.1.8
   D-Mannose 6-phosphate ⇌ D-Fructose 6-phosphate  (cytoplasm)
   Genes: AYS16_RS01230

7. salicylaldehyde:NAD+ oxidoreductase
   H2O + NAD+ + Salicylaldehyde ⇌ 2 H+ + NADH + Salicylic acid, o-Hydroxybenzoic acid  (cytoplasm)
   Genes: WP_000860800.1 or AYS16_RS03620

8. xylose isomerase, EC 5.3.1.5
   D-glucose ⇌ D-Fructose  (cytoplasm)
   Genes: WP_000957584.1 or AYS16_RS03730

Genes: AYS16_RS01935, AYS16_RS01240, AYS16_RS01235, WP_000659807.1, AYS16_RS01230, AYS16_RS03145, WP_000860800.1, AYS16_RS03620, WP_000957584.1, AYS16_RS03730